Pathway: Sphingolipid metabolism - Burkholderia pseudomallei HBPUB10134a
KEGG pathway bpsh00600
Organism: Burkholderia pseudomallei HBPUB10134a (Prokaryotes > Bacteria > Betaproteobacteria > Burkholderia)
The steps and any description are KEGG's general ones. This genome's genes are matched to them by orthology.
Class: Metabolism > Lipid metabolism

## Reactions
Sphingosine 1-phosphate => Ethanolamine phosphate. Sphingosine 1-phosphate <=> Ethanolamine phosphate + Hexadecenal (R06516, EC 4.1.2.27). Catalysed by sphinganine-1-phosphate aldolase: DR55_5696, DR55_5700.
Sphinganine 1-phosphate => Ethanolamine phosphate. Sphinganine 1-phosphate <=> Ethanolamine phosphate + Hexadecanal (R02464, EC 4.1.2.27). Catalysed by sphinganine-1-phosphate aldolase: DR55_5696, DR55_5700.
Digalactosylceramide => Galactosylceramide. Digalactosylceramide + H2O <=> Galactosylceramide + D-Galactose (R04019, EC 3.2.1.22). Catalysed by alpha-galactosidase: DR55_5652.
Gangliotriaosylceramide-II3 sulfate => Lactosylceramide sulfate. Gangliotriaosylceramide-II3 sulfate + H2O <=> Lactosylceramide sulfate + N-Acetyl-D-galactosamine (R12963, EC 3.2.1.52). Catalysed by hexosaminidase: chb (DR55_580).
Globoside => alpha-D-Galactosyl-(1->4)-beta-D-galactosyl-(1->4)-beta-D-glucosyl-(1<->1)-ceramide. alpha-D-Galactosyl-(1->4)-beta-D-galactosyl-(1->4)-beta-D-glucosyl-(1<->1)-ceramide + N-Acetyl-D-galactosamine <=> Globoside + H2O (R04184, EC 3.2.1.52). Catalysed by hexosaminidase: chb.
alpha-D-Galactosyl-(1->4)-beta-D-galactosyl-(1->4)-beta-D-glucosyl-(1<->1)-ceramide => Lactosylceramide. alpha-D-Galactosyl-(1->4)-beta-D-galactosyl-(1->4)-beta-D-glucosyl-(1<->1)-ceramide + H2O <=> D-Galactose + Lactosylceramide (R03618, EC 3.2.1.22). Catalysed by alpha-galactosidase: DR55_5652.
N-Acetyl-D-galactosaminyl-(N-acetylneuraminyl)-D-galactosyl-D-glucosylceramide => GM3. N-Acetyl-D-galactosaminyl-(N-acetylneuraminyl)-D-galactosyl-D-glucosylceramide + H2O <=> GM3 + N-Acetyl-D-galactosamine (R04586, EC 3.2.1.52). Catalysed by hexosaminidase: chb.
GA2 => Lactosylceramide. GA2 + H2O <=> Lactosylceramide + N-Acetyl-D-galactosamine (R03492, EC 3.2.1.52). Catalysed by hexosaminidase: chb.

## Compounds on the reference map, across all species
L-Serine; Palmitoyl-CoA; N-Acylsphingosine; Sphingosine; Ethanolamine phosphate; Sphingomyelin; Sphinganine; Sphinganine 1-phosphate; Glucosylceramide; Lactosylceramide; Psychosine; Galactosylceramide; 3-Dehydrosphinganine; Ceramide 1-phosphate; D-Glucosylsphingosine; Globoside; Lactosylceramide sulfate; Sphingosyl-phosphocholine; GM3; alpha-D-Galactosyl-(1->4)-beta-D-galactosyl-(1->4)-beta-D-glucosyl-(1<->1)-ceramide; N-Acetyl-D-galactosaminyl-(N-acetylneuraminyl)-D-galactosyl-D-glucosylceramide; D-Galactosyl-N-acetyl-D-galactosaminyl-(N-acetylneuraminyl)-D-galactosyl-D-glucosylceramide; Ceramide 2-aminoethylphosphonate; Ceramide phosphoethanolamine; Sphingosine 1-phosphate; Sulfatide; Digalactosylceramide; Digalactosylceramide sulfate; GM4; GA2; GA1; Dihydroceramide; Phytosphingosine; Phytoceramide; Gangliotriaosylceramide-II3 sulfate

## Related pathways
Glycine, serine and threonine metabolism
